bin33.mdl (vicru93/Community-scale-metabolic-modelling-in-AD): Amino sugar and nucleotide sugar metabolism
Organism: an organism or community that the file does not name
10 reactions and 21 genes.
The model file names no subsystems; reactions are grouped by the subsystem or pathway that their identifiers have in BiGG, VMH, KEGG or MetaCyc, so a group may be only a fragment of its pathway.

1. N-acetylmuramate 6-phosphate hydro-lyase (N-acetyl-D-glucosamine 6-phosphate forming), EC 4.2.1.126
   H2O + MurNAc 6-phosphate ⇌ H+ + D-Lactate + N-Acetyl-D-glucosamine 6-phosphate  (cytosol)
   Genes: bin33.fa_assembly.RAST.CDS.217
   KEGG R08555; MetaNetX MNXR95273

2. N-Acetyl-D-glucosamine-6-phosphate amidohydrolase, EC 3.5.1.25
   H2O + N-Acetyl-D-glucosamine 6-phosphate ⇌ Acetate + D-Glucosamine phosphate  (cytosol)
   Genes: bin33.fa_assembly.RAST.CDS.2147 and bin33.fa_assembly.RAST.CDS.2147_mRNA
   Rhea 22939, 22937; KEGG R02059; MetaNetX MNXR95528

3. D-glucosamine-6-phosphate aminohydrolase (ketol isomerizing), EC 3.5.99.6
   H2O + D-Glucosamine phosphate → NH3 + D-fructose-6-phosphate  (cytosol)
   Genes: bin33.fa_assembly.RAST.CDS.220_mRNA and bin33.fa_assembly.RAST.CDS.2146_mRNA and bin33.fa_assembly.RAST.CDS.2146 and bin33.fa_assembly.RAST.CDS.220
   KEGG R00765; MetaNetX MNXR138459

4. D-Glucosamine 1-phosphate 1,6-phosphomutase, EC 5.4.2.10
   D-Glucosamine1-phosphate ⇌ D-Glucosamine phosphate  (cytosol)
   Genes: bin33.fa_assembly.RAST.CDS.384 and bin33.fa_assembly.RAST.CDS.17_mRNA and bin33.fa_assembly.RAST.CDS.17
   Rhea 23427; KEGG R02060; MetaNetX MNXR102526

5. N-Acetyl-D-glucosamine 6-phosphate 2-epimerase, EC 5.1.3.9
   N-Acetyl-D-glucosamine 6-phosphate ⇌ N-Acetylmannosamine 6-phosphate  (cytosol)
   Genes: bin33.fa_assembly.RAST.CDS.1168_mRNA and bin33.fa_assembly.RAST.CDS.1168
   Rhea 25259, 25260; KEGG R02087; MetaNetX MNXR95804

6. ATP:N-acyl-D-mannosamine 6-phosphotransferase, EC 2.7.1.60
   ATP + N-Acetyl-D-mannosamine → ADP + H+ + N-Acetylmannosamine 6-phosphate  (cytosol)
   Genes: bin33.fa_assembly.RAST.CDS.1377 and bin33.fa_assembly.RAST.CDS.1377_mRNA
   Rhea 25256, 25254; KEGG R02705; MetaNetX MNXR95805

7. UDP-N-acetylmuramate:NADP+ oxidoreductase, EC 1.1.1.158, 1.3.1.98
   NADP + UDP-MurNAc ⇌ NADPH + H+ + UDP-N-acetylglucosamine enolpyruvate  (cytosol)
   Genes: (bin33.fa_assembly.RAST.CDS.1057_mRNA and bin33.fa_assembly.RAST.CDS.1057) or bin33.fa_assembly.RAST.CDS.1057
   Rhea 12250, 12251; KEGG R03192; MetaNetX MNXR141027, MNXR141983

8. Acetyl-CoA:D-glucosamine-1-phosphate N-acetyltransferase, EC 2.3.1.157
   Acetyl-CoA + D-Glucosamine1-phosphate → CoA + H+ + N-Acetyl-D-glucosamine1-phosphate  (cytosol)
   Genes: bin33.fa_assembly.RAST.CDS.361
   Rhea 13728; KEGG R05332; MetaNetX MNXR138455, MNXR109490

9. UTP:N-acetyl-alpha-D-glucosamine-1-phosphate uridylyltransferase, EC 2.7.7.23
   UTP + N-Acetyl-D-glucosamine1-phosphate → PPi + UDP-N-acetylglucosamine  (cytosol)
   Genes: bin33.fa_assembly.RAST.CDS.361
   Rhea 13512, 13510; KEGG R00416; MetaNetX MNXR106519, MNXR138899

10. Phosphoenolpyruvate:UDP-N-acetyl-D-glucosamine 1-carboxyvinyl-transferase, EC 2.5.1.7
   UDP-N-acetylglucosamine + Phosphoenolpyruvate → Phosphate + UDP-N-acetylglucosamine enolpyruvate  (cytosol)
   Genes: bin33.fa_assembly.RAST.CDS.1288_mRNA and bin33.fa_assembly.RAST.CDS.1309 and bin33.fa_assembly.RAST.CDS.1288 and bin33.fa_assembly.RAST.CDS.1309_mRNA
   Rhea 18682, 18684; KEGG R00660; MetaNetX MNXR105032